Lipopolysaccharide biosynthesis in Micromonospora maris AB-18-032
Subsystem of KBase model GCF_000204155.1, a genome-scale metabolic model of Micromonospora maris AB-18-032. It holds 16 reactions and 1 gene.
The model file names no subsystems; reactions are grouped by the subsystem or pathway that their identifiers have in BiGG, VMH, KEGG or MetaCyc, so a group may be only a fragment of its pathway.

1. D-glycero-beta-D-manno-heptose-7-phosphate aldose-ketose-isomerase (rxn03917_c0), EC 5.3.1.28
   Sedoheptulose7-phosphate => D-Glycero-D-manno-heptose7-phosphate  (cytosol)
   KEGG R09768

2. ATP:D-glycero-beta-D-manno-heptose 7-phosphate 1-phosphotransferase (rxn03918_c0), EC 2.7.1.167
   ATP + D-Glycero-D-manno-heptose7-phosphate => ADP + H+ + D-Glycero-D-manno-heptose1-7-bisphosphate  (cytosol)
   KEGG R05646

3. D-glycero-beta-D-manno-heptose 1,7-bisphosphate 7-phosphohydrolase (rxn03919_c0), EC 3.1.3.82
   H2O + D-Glycero-D-manno-heptose1-7-bisphosphate => Phosphate + D-Glycero-D-manno-heptose1-phosphate  (cytosol)
   Genes: VAB18032_RS09775
   KEGG R05647

4. ATP:D-glycero-beta-D-manno-heptose 1-phosphate adenylyltransferase (rxn03916_c0), EC 2.7.7.70
   ATP + D-Glycero-D-manno-heptose1-phosphate => PPi + ADP-D-glycero-D-manno-heptose  (cytosol)
   KEGG R05644

5. ADP-D-glycero-D-manno-heptose 6-epimerase (rxn03511_c0), EC 5.1.3.20
   ADP-D-glycero-D-manno-heptose => ADP-L-glycero-D-manno-heptose  (cytosol)
   KEGG R05176

6. CTP:3-deoxy-D-manno-octulosonate cytidylyltransferase (rxn02405_c0), EC 2.7.7.38
   CTP + KDO => PPi + H+ + CMP-KDO  (cytosol)
   KEGG R03351

7. CMP-3-deoxy-D-manno-oct-2-ulosonate:lipid IVA 3-deoxy-D-manno-oct-2-ulosonate transferase (rxn03182_c0), EC 2.4.99.12
   CMP-KDO + Lipid IV(A) => CMP + H+ + KDO-lipid IV(A)  (cytosol)
   KEGG R04658

8. CMP-3-deoxy-D-manno-oct-2-ulosonate:(KDO)-lipid IVA 3-deoxy-D-manno-oct-2-ulosonate transferase (rxn03439_c0), EC 2.4.99.13
   CMP-KDO + KDO-lipid IV(A) => CMP + H+ + kdo2-lipid iva  (cytosol)
   KEGG R06285

9. Endotoxin Synthesis (lauroyl transferase) (rxn06865_c0), EC 2.3.1.-, 2.3.1.241
   kdo2-lipid iva + Dodecanoyl-ACP => Lauroyl-KDO2-lipid IV(A) + ACP  (cytosol)
   KEGG R05146

10. Endotoxin Synthesis (myristoyl transferase) (rxn06848_c0), EC 2.3.1.-
   Lauroyl-KDO2-lipid IV(A) + Myristoyl-ACP => kdo2-lipid a + ACP  (cytosol)
   KEGG R05075

11. (R)-3-Hydroxytetradecanoly-[acyl-carrier-protein]:UDP-N-acetyl-glucosamine 3-O-(3-hydroxytetradecanoyl)transferase (rxn06729_c0), EC 2.3.1.129
   UDP-N-acetylglucosamine + H+ + HMA => UDP-3-O-(beta-hydroxymyristoyl)-N-acetylglucosamine + ACP  (cytosol)
   KEGG R04567

12. UDP-3-O-[(3R)-3-hydroxymyristoyl]-N-acetylglucosamine amidohydrolase (rxn03146_c0), EC 3.5.1.108
   H2O + UDP-3-O-(beta-hydroxymyristoyl)-N-acetylglucosamine => Acetate + UDP-3-O-(beta-hydroxymyristoyl)-D-glucosamine  (cytosol)
   KEGG R04587

13. (3R)-3-hydroxymyristoyl-[acyl-carrier protein]:UDP-3-O-[(3R)-3-hydroxymyristoyl]-alpha-D-glucosamine N-acetyltransferase (rxn06723_c0), EC 2.3.1.191
   UDP-3-O-(beta-hydroxymyristoyl)-D-glucosamine + HMA => UDP-2,3-bis(3-hydroxytetradecanoyl)glucosamine + ACP  (cytosol)
   KEGG R04550

14. UDP-2,3-bis(3-hydroxytetradecanoyl)glucosamine:2,3-bis-(3-hydroxytetradecanoyl)-alpha-D-glucosaminyl-1-phosphate 2,3-bis(3-hydroxytetradecanoyl)-glucosaminyltransferase (rxn03159_c0), EC 2.4.1.182
   UDP-2,3-bis(3-hydroxytetradecanoyl)glucosamine + Lipid X => UDP + Lipid A disaccharide  (cytosol)
   KEGG R04606

15. ATP:2,3,2',3'-tetrakis(3-hydroxytetradecanoyl)-D-glucosaminyl-beta-D-1,6-glucosaminyl-alpha-phosphate 4-O'-phosphotransferase (rxn03181_c0), EC 2.7.1.130
   ATP + Lipid A disaccharide => ADP + H+ + Lipid IV(A)  (cytosol)
   KEGG R04657

16. UDP-2,3-bis[(3R)-3-hydroxymyristoyl]-alpha-D-glucosamine 2,3-bis[(3R)-3-hydroxymyristoyl]-beta-D-glucosaminyl 1-phosphate phosphohydrolase (rxn03130_c0), EC 3.6.1.54
   H2O + UDP-2,3-bis(3-hydroxytetradecanoyl)glucosamine => 2 H+ + UMP + Lipid X  (cytosol)
   KEGG R04549